Galactose metabolism in Sebaldella termitidis ATCC 33386
Subsystem of KBase model GCF_000024405.1, a genome-scale metabolic model of Sebaldella termitidis ATCC 33386. It holds 13 reactions and 21 genes.
The model file names no subsystems; reactions are grouped by the subsystem or pathway that their identifiers have in BiGG, VMH, KEGG or MetaCyc, so a group may be only a fragment of its pathway.

1. UDPglucose 4-epimerase, EC 5.1.3.2
   UDP-glucose <-> UDP-galactose  (cytosol)
   Genes: STERM_RS02825 and STERM_RS11745

2. UTP:alpha-D-galactose-1-phosphate uridylyltransferase, EC 2.7.7.10
   UTP + D-Galactose 1-phosphate <-> PPi + UDP-galactose  (cytosol)
   Genes: STERM_RS02820

3. Galactitol-1-phosphate:NAD oxidoreductase, EC 1.1.1.-, 1.1.1.251
   NAD + Galactitol 1-phosphate <-> NADH + H+ + D-Tagatose 6-phosphate  (cytosol)
   Genes: STERM_RS15540 and STERM_RS16710

4. ATP:D-tagatose-6-phosphate 1-phosphotransferase, EC 2.7.1.11, 2.7.1.144, 2.7.1.56
   ATP + D-Tagatose 6-phosphate <-> ADP + H+ + D-Tagatose 1,6-biphosphate  (cytosol)
   Genes: (STERM_RS07125 and STERM_RS16700 and STERM_RS08540 and STERM_RS18640) or STERM_RS08435

5. D-tagatose 1,6-bisphosphate D-glyceraldehyde-3-phosphate-lyase (glycerone-phosphate-forming), EC 4.1.2.40
   D-Tagatose 1,6-biphosphate <-> Glycerone-phosphate + Glyceraldehyde3-phosphate  (cytosol)
   Genes: STERM_RS16705 and STERM_RS09670 and STERM_RS19645

6. D-Galactose 6-phosphate ketol-isomerase, EC 5.3.1.26
   6-Phospho-D-galactose <-> D-Tagatose 6-phosphate  (cytosol)
   Genes: (STERM_RS17065 and STERM_RS10290) or (STERM_RS10295 and STERM_RS17070)

7. a-galactosidase (stachyose), EC 3.2.1.22
   H2O + Stachyose -> Galactose + Melitose  (cytosol)
   Genes: STERM_RS03415

8. melibiose galactohydrolase, EC 3.2.1.22
   H2O + Melibiose <-> D-Glucose + Galactose  (cytosol)
   Genes: STERM_RS03415

9. ATP:D-galactose 1-phosphotransferase, EC 2.7.1.6
   ATP + Galactose <-> ADP + H+ + D-Galactose 1-phosphate  (cytosol)
   Genes: STERM_RS02835

10. Raffinose galactohydrolase, EC 3.2.1.22
   H2O + Melitose -> Sucrose + Galactose  (cytosol)
   Genes: STERM_RS03415

11. Raffinose fructohydrolase, EC 3.2.1.26
   H2O + Melitose -> D-Fructose + Melibiose  (cytosol)
   Genes: STERM_RS18090

12. Lactose 6-phosphate 6-phosphogalactohydrolase, EC 3.2.1.85
   H2O + Lactose-6-phosphate -> beta-D-Glucose + 6-Phospho-D-galactose  (cytosol)
   Genes: STERM_RS17085

13. rxn03838, EC 3.2.1.22
   H2O + Manninotriose -> Galactose + Melibiose  (cytosol)
   Genes: STERM_RS03415